Pseudomonas_E_sp__S36_bc31__testmultiplegenomes_RAST_fbamodel_SEED_model (TheMEMOLab/SalmonMicrobialGenomeAtlas_SMGA): Lysine biosynthesis
Organism: an organism or community that the file does not name
12 reactions and 12 genes.
The model file names no subsystems; reactions are grouped by the subsystem or pathway that their identifiers have in BiGG, VMH, KEGG or MetaCyc, so a group may be only a fragment of its pathway.

reaction | equation | compartment | EC | gene rule | PMID
rxn03012_c0: rxn03012 | L-2-Amino-6-oxopimelate => H2O + H+ + tetrahydrodipicolinate | cytosol_0 | 3.5.99.- | unknown gene | -
rxn03031_c0: Succinyl CoA 2 3 4 5 tetrahydropyridine 2 6 dicarboxylate N succinyltransferase | H2O + Succinyl-CoA + tetrahydrodipicolinate => CoA + N-Succinyl-L-2-amino-6-oxopimelate | cytosol_0 | 2.3.1.117 | Pseudomonas_E_sp._S36_bc31__testmultiplegenomes.RAST.CDS.2980 | -
rxn03087_c0: N Succinyl L 2 6 diaminoheptanedioate 2 oxoglutarate amino transferase | 2-Oxoglutarate + N-Succinyl-L-2,6-diaminopimelate <=> L-Glutamate + N-Succinyl-L-2-amino-6-oxopimelate | cytosol_0 | 2.6.1.17 | Pseudomonas_E_sp._S36_bc31__testmultiplegenomes.RAST.CDS.2975 | -
rxn02929_c0: 2,3,4,5-Tetrahydrodipicolinate:NADP+ oxidoreductase | NADP + tetrahydrodipicolinate <=> NADPH + H+ + Dihydrodipicolinate | cytosol_0 | 1.3.1.26 | Pseudomonas_E_sp._S36_bc31__testmultiplegenomes.RAST.CDS.3331 | -
rxn39452_c0: 2,3,4,5-tetrahydrodipicolinate:NADP+ 4-oxidoreductase | H2O + NADP + tetrahydrodipicolinate <=> NADPH + H+ + (2S,4S)-4-Hydroxy-2,3,4,5-tetrahydrodipicolinate | cytosol_0 | - | Pseudomonas_E_sp._S36_bc31__testmultiplegenomes.RAST.CDS.3331 | -
rxn40037_c0: L-aspartate-4-semialdehyde hydro-lyase [adding pyruvate and cyclizing; (2S,4S)-4-hydroxy-2,3,4,5-tetrahydrodipicolinate-forming] | Pyruvate + L-Aspartate4-semialdehyde <=> H2O + H+ + (2S,4S)-4-Hydroxy-2,3,4,5-tetrahydrodipicolinate | cytosol_0 | 4.3.3.7 | Pseudomonas_E_sp._S36_bc31__testmultiplegenomes.RAST.CDS.2697 or Pseudomonas_E_sp._S36_bc31__testmultiplegenomes.RAST.CDS.2760 | -
rxn39451_c0: 2,3,4,5-tetrahydrodipicolinate:NAD+ 4-oxidoreductase | H2O + NAD + tetrahydrodipicolinate <=> NADH + H+ + (2S,4S)-4-Hydroxy-2,3,4,5-tetrahydrodipicolinate | cytosol_0 | 1.17.1.8 | Pseudomonas_E_sp._S36_bc31__testmultiplegenomes.RAST.CDS.3331 | -
rxn01973_c0: N-Succinyl-LL-2,6-diaminoheptanedioate amidohydrolase | H2O + N-Succinyl-L-2,6-diaminopimelate <=> Succinate + LL-2,6-Diaminopimelate | cytosol_0 | 3.5.1.18 | Pseudomonas_E_sp._S36_bc31__testmultiplegenomes.RAST.CDS.2986 | -
rxn01974_c0: LL-2,6-Diaminoheptanedioate 2-epimerase | LL-2,6-Diaminopimelate <=> meso-2,6-Diaminopimelate | cytosol_0 | 5.1.1.7 | Pseudomonas_E_sp._S36_bc31__testmultiplegenomes.RAST.CDS.145 or Pseudomonas_E_sp._S36_bc31__testmultiplegenomes.RAST.CDS.592 or Pseudomonas_E_sp._S36_bc31__testmultiplegenomes.RAST.CDS.4450 | -
rxn02011_c0: UDP N acetylmuramoyl L alanyl D glutamate L meso 2 6 diaminoheptanedioate gamma ligase ADP forming | ATP + meso-2,6-Diaminopimelate + UDP-N-acetylmuramoyl-L-alanyl-D-glutamate => ADP + Phosphate + H+ + UDP-N-acetylmuramoyl-L-alanyl-D-gamma-glutamyl-meso-2-6-diaminopimelate | cytosol_0 | 6.3.2.13 | Pseudomonas_E_sp._S36_bc31__testmultiplegenomes.RAST.CDS.5308 | -
rxn03164_c0: UDP N acetylmuramoyl L alanyl D glutamyl meso 2 6 diaminoheptanedioate D alanyl D alanine ligaseADP forming | ATP + Ala-Ala + UDP-N-acetylmuramoyl-L-alanyl-D-gamma-glutamyl-meso-2-6-diaminopimelate => ADP + Phosphate + H+ + UDP-N-acetylmuramoyl-L-alanyl-D-glutamyl-6-carboxy-L-lysyl-D-alanyl- D-alanine | cytosol_0 | 6.3.2.10, 6.3.2.15 | Pseudomonas_E_sp._S36_bc31__testmultiplegenomes.RAST.CDS.5309 | -
rxn00313_c0: meso 2 6 diaminoheptanedioate carboxy lyase L lysine forming | H+ + meso-2,6-Diaminopimelate => CO2 + L-Lysine | cytosol_0 | 4.1.1.20 | Pseudomonas_E_sp._S36_bc31__testmultiplegenomes.RAST.CDS.4451 | -

Genes: Pseudomonas_E_sp._S36_bc31__testmultiplegenomes.RAST.CDS.145, Pseudomonas_E_sp._S36_bc31__testmultiplegenomes.RAST.CDS.592, Pseudomonas_E_sp._S36_bc31__testmultiplegenomes.RAST.CDS.4450, Pseudomonas_E_sp._S36_bc31__testmultiplegenomes.RAST.CDS.5308, Pseudomonas_E_sp._S36_bc31__testmultiplegenomes.RAST.CDS.4451, Pseudomonas_E_sp._S36_bc31__testmultiplegenomes.RAST.CDS.2975, Pseudomonas_E_sp._S36_bc31__testmultiplegenomes.RAST.CDS.5309, Pseudomonas_E_sp._S36_bc31__testmultiplegenomes.RAST.CDS.2980, Pseudomonas_E_sp._S36_bc31__testmultiplegenomes.RAST.CDS.3331, Pseudomonas_E_sp._S36_bc31__testmultiplegenomes.RAST.CDS.2986, Pseudomonas_E_sp._S36_bc31__testmultiplegenomes.RAST.CDS.2697, Pseudomonas_E_sp._S36_bc31__testmultiplegenomes.RAST.CDS.2760